Path2Models BMID000000141170: Reactions with no subsystem (part 2 of 6)
Organism: Vibrio parahaemolyticus serotype O3:K6 (strain RIMD 2210633)
856 reactions and 605 genes.

reaction | equation | compartment | EC | gene rule | PMID
(R)-2-hydroxy-acid:acceptor 2-oxidoreductase | pyruvate + AH2 ⇌ (R)-lactate + an oxidized electron acceptor | intracellular | 1.1.99.6 | MetaCyc_GHK4_3033_MONOMER | -
MNXR62777_i | H(+) + AH2 + N-methylmyosmine ⇌ (S)-nicotine + an oxidized electron acceptor | intracellular | 1.3.99.- | - | -
MNXR62780_i | H2O + an oxidized electron acceptor + 4-oxo-4-(pyridin-3-yl)butanoate ⇌ AH2 + 4-(6-hydroxypyridin-3-yl)-4-oxobutanoate | intracellular | - | - | -
formate:acceptor oxidoreductase | H(+) + formate + an oxidized electron acceptor ⇌ CO(2) + AH2 | intracellular | 1.1.99.33 | MetaCyc_GHK4_3717_MONOMER or MetaCyc_GHK4_4218_MONOMER or MetaCyc_GHK4_1564_MONOMER or MetaCyc_GHK4_1565_MONOMER or MetaCyc_GHK4_1566_MONOMER | -
MNXR62680_i | AH2 + (2E)-3-[(3aS,4S,5R,7aS)-5-hydroxy-7a-methyl-1-oxo-octahydro-1H-inden-4-yl]prop-2-enoyl-CoA ⇌ 5-hydroxy-3-[(3aS,4S,5R,7aS)-7a-methyl-1,5-dioxo-octahydro-1H-inden-4-yl]propanoyl-CoA + an oxidized electron acceptor | intracellular | 1.3.99.- | - | -
MNXR22342_i | H(+) + NADPH + 3-[(3aS,4S,7aS)-7a-methyl-1,5-dioxo-octahydro-1H-inden-4-yl]propanoyl-CoA ⇌ 5-hydroxy-3-[(3aS,4S,5R,7aS)-7a-methyl-1,5-dioxo-octahydro-1H-inden-4-yl]propanoyl-CoA + NADP(+) | intracellular | 1.1.1.145 | - | -
protein-dithiol:NADP+ oxidoreductase | H(+) + [protein]-disulfide + NADPH ⇌ [protein]-dithiol + NADP(+) | intracellular | 1.8.1.8 | MetaCyc_GHK4_2972_MONOMER | -
RXN-14050 | 1-pyrroline-3-hydroxy-5-carboxylate + NADP(+) + 2 H2O ⇌ NADPH + H(+) + 4-hydroxy-L-glutamate: C5H8NO5 | intracellular | - | MetaCyc_GHK4_4966_MONOMER | -
MNXR63636_i | H(+) + NADPH + succinyl-CoA ⇌ CoA + 4-oxobutanoate + NADP(+) | intracellular | 1.2.1.76 | MetaCyc_GHK4_1823_MONOMER or MetaCyc_GHK4_2710_MONOMER | -
5,6,7,8-tetrahydropteridine:NADP+ oxidoreductase | H(+) + 6,7-dihydropteridine + NADPH ⇌ 5,6,7,8-tetrahydropteridine + NADP(+) | intracellular | 1.5.1.34 | MetaCyc_GHK4_4831_MONOMER | -
MNXR63284_i | H(+) + NADPH + acetoacetyl-CoA ⇌ (R)-3-hydroxybutanoyl-CoA(4-) + NADP(+) | intracellular | 1.1.1.36 | MetaCyc_GHK4_4445_MONOMER | -
MNXR62894_i | H(+) + 3-oxo-fatty acyl-CoA(4-) + NADPH ⇌ NADP(+) + a (3R)-3-hydroxyacyl-CoA | intracellular | 1.1.1.36 | MetaCyc_GHK4_4445_MONOMER | -
MNXR22956_i | a cis-2-enoyl-CoA + H2O ⇌ a (3R)-3-hydroxyacyl-CoA | intracellular | 4.2.1.17 | MetaCyc_GHK4_3849_MONOMER or MetaCyc_GHK4_3857_MONOMER or MetaCyc_GHK4_4359_MONOMER or MetaCyc_GHK4_4367_MONOMER or MetaCyc_GHK4_3856_MONOMER or MetaCyc_GHK4_4360_MONOMER | -
MNXR22911_i | H2O + a trans-2-enoyl-CoA ⇌ a (3R)-3-hydroxyacyl-CoA | intracellular | 4.2.1.119 | MetaCyc_GHK4_3849_MONOMER or MetaCyc_GHK4_3857_MONOMER or MetaCyc_GHK4_4359_MONOMER or MetaCyc_GHK4_4367_MONOMER | -
MNXR62624_i | H(+) + β-ketovaleryl-CoA + NADPH ⇌ (R)-3-hydroxyvaleryl-CoA + NADP(+) | intracellular | 1.1.1.36 | - | -
MNXR5632_i | H(+) + oxalatosuccinate(3-) + NADPH ⇌ D-threo-isocitrate(3-) + NADP(+) | intracellular | 1.1.1.-, 1.1.1.42 | MetaCyc_GHK4_1059_MONOMER | -
MNXR5767_i | H(+) + NADH(2-) + oxalatosuccinate(3-) ⇌ D-threo-isocitrate(3-) + NAD(+) | intracellular | 1.1.1.-, 1.1.1.41 | MetaCyc_GHK4_1059_MONOMER | -
MNXR3074_i | D-threo-isocitrate(3-) ⇌ succinate(2-) + glyoxylate | intracellular | 4.1.3.1 | MetaCyc_GHK4_603_MONOMER | -
MNXR62931_i | H(+) + 2-iminoacetate + H2O ⇌ NH4(+) + glyoxylate | intracellular | 1.4.3.19 | - | -
Cystathionine L-homocysteine-lyase (deaminating) | H2O + cystathionine ⇌ homocysteine zwitterion + NH4(+) + pyruvate | intracellular | 4.4.1.8 | VP_RS05745 | -
MNXR24220_i | 7 H(+) + nitrite + 6 a reduced cytochrome c552 ⇌ 6 an oxidized cytochrome c552 + NH4(+) + 2 H2O | intracellular | 1.7.2.2 | MetaCyc_GHK4_1980_MONOMER | -
MNXR63351_i | 2 H(+) + H2O + dioxygen + 4-Imidazolone-5-propanoate ⇌ NH4(+) + formate + 4-oxoglutaramate | intracellular | - | - | -
glycinamide ribonucleotide transformylase | H(+) + N(2)-formyl-N(1)-(5-phospho-D-ribosyl)glycinamide(2-) + ADP + phosphate ⇌ ATP + formate + N(1)-(5-phospho-D-ribosyl)glycinamide(1-) | intracellular | 2.1.2.- | MetaCyc_GHK4_1346_MONOMER | -
MNXR57577_i | 3 H(+) + 5'-deoxyadenosine + formate + L-methionine zwitterion + 4-amino-2-methyl-5-phosphonatomethylpyrimidine(2-) + carbon monoxide ⇌ S-adenosyl-L-methionine + 5-amino-1-(5-phosphonato-D-ribosyl)imidazol-3-ium | intracellular | 4.1.99.17 | MetaCyc_GHK4_3163_MONOMER | -
MNXR23718_i | H(+) + ubiquinol-7 + S-adenosyl-L-homocysteine ⇌ S-adenosyl-L-methionine + 3-demethylubiquinol-7 | intracellular | 2.1.1.64 | - | -
MNXR35271_i | H(+) + S-adenosyl-L-homocysteine + ubiquinol-9 ⇌ S-adenosyl-L-methionine + 3-demethylubiquinol-9 | intracellular | 2.1.1.64 | - | -
MNXR13760_i | H(+) + S-adenosyl-L-homocysteine + ubiquinol-6 ⇌ S-adenosyl-L-methionine + 3-demethylubiquinol-6 | intracellular | 2.1.1.64 | MetaCyc_GHK4_1984_MONOMER | -
S-Adenosyl-L-methionine:unsaturated-phospholipid methyltransferase (cyclizing) | H(+) + S-adenosyl-L-homocysteine + a phospholipid cyclopropane fatty acid ⇌ a phospholipid olefinic fatty acid + S-adenosyl-L-methionine | intracellular | 2.1.1.79 | MetaCyc_GHK4_1172_MONOMER | -
MNXR49040_i | H(+) + biotin + 2 5'-deoxyadenosine + 2 L-methionine zwitterion + an unsulfurated sulfur acceptor ⇌ dethiobiotin(1-) + 2 S-adenosyl-L-methionine + S-sulfanyl-[acceptor] | intracellular | 2.8.1.6 | MetaCyc_GHK4_1162_MONOMER | -
MNXR49860_i | H(+) + S-adenosyl-L-homocysteine + 5'-deoxyadenosine + L-methionine zwitterion + an unsulfurated sulfur acceptor + 2-methylthio-N-6-isopentyl adenosine-37 tRNA ⇌ 2 S-adenosyl-L-methionine + N-6-isopentyl adenosine-37 tRNA + S-sulfanyl-[acceptor] | intracellular | 2.8.1.- | MetaCyc_GHK4_752_MONOMER or MetaCyc_GHK4_885_MONOMER | -
MNXR49618_i | an L-cysteine desulfurase + S-sulfanyl-[acceptor] ⇌ an [L-cysteine desulfurase]-S-sulfanyl-L-cysteine + a sulfur acceptor | intracellular | - | MetaCyc_GHK4_615_MONOMER | -
MNXR22265_i | AMP + an L-cysteine desulfurase + a thiocarboxy-adenylated-[ThiS-Protein] ⇌ an [L-cysteine desulfurase]-S-sulfanyl-L-cysteine + a carboxy-adenylated-[ThiS sulfur-carrier protein] | intracellular | - | - | -
MNXR22178_i | a carboxy-adenylated small subunit of molybdopterin synthase + an [L-cysteine desulfurase]-S-sulfanyl-L-cysteine ⇌ a thiocarboxylated small subunit of molybdopterin synthase + AMP + an L-cysteine desulfurase | intracellular | 2.8.1.11 | - | -
MNXR63500_i | 2 a small subunit of molybdopterin synthase + molybdopterin(3-) ⇌ 2 a thiocarboxylated small subunit of molybdopterin synthase + precursor Z + H2O | intracellular | 2.8.1.12 | MetaCyc_GHK4_2148_MONOMER | -
MNXR9544_i | diphosphate(3-) + precursor Z ⇌ GTP | intracellular | 4.1.99.18 | MetaCyc_GHK4_2151_MONOMER | -
MNXR24160_i | L-cysteine zwitterion + an L-cysteine desulfurase ⇌ L-alanine zwitterion + an [L-cysteine desulfurase]-S-sulfanyl-L-cysteine | intracellular | 2.8.1.7 | MetaCyc_GHK4_615_MONOMER | -
MNXR49832_i | L-cysteine zwitterion + a [ThiI sulfur-carrier protein]-L-cysteine ⇌ a [ThiI sulfur-carrier protein]-S-sulfanylcysteine + L-alanine zwitterion | intracellular | 2.8.1.7 | MetaCyc_GHK4_615_MONOMER | -
MNXR24016_i | a ThiI sulfur-carrier protein + AMP + a thiocarboxy-adenylated-[ThiS-Protein] ⇌ a [ThiI sulfur-carrier protein]-S-sulfanylcysteine + a carboxy-adenylated-[ThiS sulfur-carrier protein] | intracellular | - | - | -
MNXR62633_i | H(+) + L-cysteine zwitterion + a sulfur acceptor ⇌ L-alanine zwitterion + S-sulfanyl-[acceptor] | intracellular | 2.8.1.7 | MetaCyc_GHK4_615_MONOMER | -
MNXR37414_i | H(+) + a pimelyl-[acp] + L-alanine zwitterion ⇌ 8-amino-7-oxononanoic acid zwitterion + CO(2) + holo-[acyl-carrier protein] | intracellular | 2.3.1.47 | MetaCyc_GHK4_1163_MONOMER | -
acyl-ACP:1-acyl-sn-glycerol-3-phosphate 2-O-acyltransferase | a 1,2-diacylglycerol-3-phosphate + holo-[acyl-carrier protein] ⇌ 1-acyl-sn-glycerol 3-phosphate + acyl-[acyl-carrier protein] | intracellular | 2.3.1.51 | MetaCyc_GHK4_2746_MONOMER | -
MNXR63931_i | a 1,2-diacylglycerol-3-phosphate + holo-[acyl-carrier protein] ⇌ 1-acyl-sn-glycerol 3-phosphate + a 2,3,4-saturated fatty acyl-[acp] | intracellular | 2.3.1.51 | - | -
acyl-ACP:sn-glycerol-3-phosphate 1-O-acyltransferase | sn-glycerol 3-phosphate(2-) + acyl-[acyl-carrier protein] ⇌ 1-acyl-sn-glycerol 3-phosphate + holo-[acyl-carrier protein] | intracellular | 2.3.1.15 | MetaCyc_GHK4_422_MONOMER or MetaCyc_GHK4_2112_MONOMER or MetaCyc_GHK4_3077_MONOMER | -
MNXR38007_i | 1-palmitoyl-sn-glycerol 3-phosphate + a palmitoyl-[acp] ⇌ dipalmitoyl phosphatidate + holo-[acyl-carrier protein] | intracellular | 2.3.1.51 | - | -
MNXR62017_i | H(+) + holo-[acyl-carrier protein] + malonyl-CoA ⇌ CoA + a malonyl-[acp] | intracellular | 2.3.1.39 | MetaCyc_GHK4_2110_MONOMER | -
MNXR37884_i | CO(2) + a 3-oxo-myristoyl-[acp] + holo-[acyl-carrier protein] ⇌ a dodecanoyl-[acp] + a malonyl-[acp] | intracellular | 2.3.1.41 | MetaCyc_GHK4_4204_MONOMER or MetaCyc_GHK4_923_MONOMER or MetaCyc_GHK4_926_MONOMER or MetaCyc_GHK4_2111_MONOMER | -
MNXR37881_i | CO(2) + a 3-oxo-octanoyl-[acp] + holo-[acyl-carrier protein] ⇌ a malonyl-[acp] + a hexanoyl-[acp] | intracellular | 2.3.1.41 | MetaCyc_GHK4_4204_MONOMER or MetaCyc_GHK4_923_MONOMER or MetaCyc_GHK4_926_MONOMER or MetaCyc_GHK4_2111_MONOMER | -
MNXR24531_i | CoA + CO(2) + a 3-oxo-behenoyl-[acp] ⇌ icosanoyl-CoA(4-) + a malonyl-[acp] | intracellular | 2.3.1.41 | MetaCyc_GHK4_2251_MONOMER or MetaCyc_GHK4_4204_MONOMER or MetaCyc_GHK4_923_MONOMER or MetaCyc_GHK4_926_MONOMER or MetaCyc_GHK4_2111_MONOMER | -
MNXR37882_i | CO(2) + a 3-oxo-decanoyl-[acp] + holo-[acyl-carrier protein] ⇌ an octanoyl-[acp] + a malonyl-[acp] | intracellular | 2.3.1.41 | MetaCyc_GHK4_4204_MONOMER or MetaCyc_GHK4_923_MONOMER or MetaCyc_GHK4_926_MONOMER or MetaCyc_GHK4_2111_MONOMER | -
MNXR23950_i | H(+) + NADH(2-) + a trans oct-2-enoyl-[acp] ⇌ an octanoyl-[acp] + NAD(+) | intracellular | 1.3.1.9 | - | -
MNXR63794_i | H(+) + an octanoyl-[acp] + malonyl-CoA ⇌ CoA + CO(2) + a 3-oxo-decanoyl-[acp] | intracellular | 2.3.1.41 | MetaCyc_GHK4_4204_MONOMER or MetaCyc_GHK4_923_MONOMER or MetaCyc_GHK4_926_MONOMER or MetaCyc_GHK4_2111_MONOMER | -
MNXR23871_i | H(+) + NADPH + a 3-oxo-decanoyl-[acp] ⇌ NADP(+) + an (R)-3-hydroxydecanoyl-[acp] | intracellular | 1.1.1.100 | MetaCyc_GHK4_4544_MONOMER | -
MNXR20342_i | H2O + a trans-Δ2-decenoyl-[acp] ⇌ an (R)-3-hydroxydecanoyl-[acp] | intracellular | 4.2.1.59 | - | -
Ferredoxin:NADP+ oxidoreductase | H(+) + 2 reduced ferredoxin + NADP(+) ⇌ 2 oxidized ferredoxin + NADPH | intracellular | 1.18.1.2 | MetaCyc_GHK4_4826_MONOMER | -
MNXR61480_i | CO(2) + 2 reduced ferredoxin + succinyl-CoA ⇌ CoA + 2 oxidized ferredoxin + 2-oxoglutarate | intracellular | 1.2.7.3 | - | -
L-Lysine:2-oxoglutarate 6-aminotransferase | 2-oxoglutarate + L-lysinium(1+) ⇌ allysine zwitterion + L-glutamate | intracellular | 2.6.1.36 | - | -
MNXR35949_i | H2O + a glutathione-toxin conjugate ⇌ a [Cys-Gly]-S-conjugate + L-glutamate | intracellular | 3.4.19.9 | MetaCyc_GHK4_3147_MONOMER | -
MNXR63614_i | 2 H2O + 2 ATP + 2 L-glutamine zwitterion + cobyrinate ⇌ 3 H(+) + 2 ADP + 2 L-glutamate + 2 phosphate + cob(II)yrinic acid a,c diamide(4-) | intracellular | 6.3.5.11 | - | -
MNXR62101_i | 3 H(+) + flavin mononucleotide + 2 cob(I)yrinate a,c-diamide ⇌ FMNH2 + 2 cob(II)yrinic acid a,c diamide(4-) | intracellular | 1.16.8.1 | MetaCyc_GHK4_876_MONOMER | -
MNXR23444_i | H(+) + NADH(2-) + FMNH2 + dioxygen ⇌ 5,6-dimethylbenzimidazole + D-erythrose 4-phosphate(2-) + unknown + NAD(+) | intracellular | 1.14.99.40 | - | -
MNXR61443_i | H(+) + NADH(2-) + 2-methylacetoacetyl-CoA(4-) ⇌ 2-methyl-3-hydroxybutyryl-CoA + NAD(+) | intracellular | 1.1.1.178 | MetaCyc_GHK4_3859_MONOMER | -
MNXR64201_i | H2O + 2-methylbut-2-enoyl-CoA ⇌ 2-methyl-3-hydroxybutyryl-CoA | intracellular | 4.2.1.17 | MetaCyc_GHK4_3849_MONOMER or MetaCyc_GHK4_3857_MONOMER or MetaCyc_GHK4_4359_MONOMER or MetaCyc_GHK4_4367_MONOMER or MetaCyc_GHK4_3856_MONOMER or MetaCyc_GHK4_4360_MONOMER | -
MNXR335_i | H(+) + NADH(2-) + L-ribulose ⇌ NAD(+) + L-arabinitol | intracellular | 1.1.1.13 | MetaCyc_GHK4_506_MONOMER or MetaCyc_GHK4_2858_MONOMER | -
acetyl-CoA:acetoin O-acetyltransferase | H(+) + NADH(2-) + acetyl-CoA(4-) + acetaldehyde ⇌ CoA + acetoin + NAD(+) | intracellular | 2.3.1.190 | - | -
MNXR63912_i | H(+) + NADH(2-) + L-glutamine residue ⇌ an ubiquinol + NAD(+) | intracellular | 1.6.5.3, 1.6.5.9 | MetaCyc_GHK4_1019_MONOMER | -
MNXR63906_i | 4 H(+) + 2 H2O + 2 L-glutamine residue ⇌ 4 H(+) + 2 an ubiquinol + dioxygen | intracellular | 1.10.3.- | MetaCyc_GHK4_1101_MONOMER or MetaCyc_GHK4_1102_MONOMER | -
MNXR62587_i | 5 H(+) + 2 H2O + 2 L-glutamine residue ⇌ 5 H(+) + 2 an ubiquinol + dioxygen | intracellular | 1.10.3.10, 1.10.3.11 | MetaCyc_GHK4_1101_MONOMER or MetaCyc_GHK4_1102_MONOMER | -
MNXR64189_i | succinate(2-) + L-glutamine residue ⇌ an ubiquinol + fumarate(2-) | intracellular | 1.3.5.1 | MetaCyc_GHK4_884_MONOMER | -
MNXR62045_i | 5 H(+) + NADH(2-) + L-glutamine residue ⇌ 4 H(+) + an ubiquinol + NAD(+) | intracellular | 1.6.5.3 | MetaCyc_GHK4_1019_MONOMER | -
MNXR62394_i | H2O + pyruvate + L-glutamine residue ⇌ CO(2) + an ubiquinol + acetate | intracellular | 1.2.5.1 | MetaCyc_GHK4_2578_MONOMER | -
MNXR63907_i | 8 H(+) + 2 H2O + 2 L-glutamine residue ⇌ 8 H(+) + 2 an ubiquinol + dioxygen | intracellular | 1.10.3.10 | MetaCyc_GHK4_3860_MONOMER or MetaCyc_GHK4_3861_MONOMER or MetaCyc_GHK4_3862_MONOMER | -
MNXR63940_i | nitrite + H2O + L-glutamine residue ⇌ an ubiquinol + nitrate | intracellular | 1.7.99.4 | MetaCyc_GHK4_4304_MONOMER or MetaCyc_GHK4_4439_MONOMER | -
MNXR61470_i | a reduced electron-transfer flavoprotein + L-glutamine residue ⇌ an ubiquinol + an oxidized electron-transfer flavoprotein | intracellular | 1.5.5.1 | MetaCyc_GHK4_3876_MONOMER or MetaCyc_GHK4_4395_MONOMER | -
MNXR63948_i | (S)-dihydroorotate + L-glutamine residue ⇌ an ubiquinol + orotate | intracellular | 1.3.5.2, 1.3.99.11 | MetaCyc_GHK4_1651_MONOMER | -
MNXR63900_i | L-glutamine residue + sn-glycerol 3-phosphate(2-) ⇌ an ubiquinol + glycerone phosphate | intracellular | 1.1.5.3 | - | -
MNXR36760_i | an oxidized electron-transfer flavoprotein + 2-methylbutanoyl-CoA ⇌ a reduced electron-transfer flavoprotein + 2-methylbut-2-enoyl-CoA | intracellular | 1.3.8.5 | - | -
MNXR63112_i | an oxidized electron-transfer flavoprotein + decanoyl-CoA ⇌ a reduced electron-transfer flavoprotein + trans-dec-2-enoyl-CoA | intracellular | 1.3.8.7 | MetaCyc_GHK4_3851_MONOMER or MetaCyc_GHK4_3855_MONOMER or MetaCyc_GHK4_4361_MONOMER or MetaCyc_GHK4_4365_MONOMER or MetaCyc_GHK4_1279_MONOMER or MetaCyc_GHK4_2346_MONOMER | -
MNXR62459_i | an oxidized electron-transfer flavoprotein + a medium-chain 2,3,4-saturated fatty acyl CoA ⇌ a reduced electron-transfer flavoprotein + a medium-chain trans-2,3-dehydroacyl-CoA | intracellular | 1.3.8.7 | MetaCyc_GHK4_3851_MONOMER or MetaCyc_GHK4_3855_MONOMER or MetaCyc_GHK4_4361_MONOMER or MetaCyc_GHK4_4365_MONOMER or MetaCyc_GHK4_1279_MONOMER or MetaCyc_GHK4_2346_MONOMER | -
MNXR61857_i | an oxidized electron-transfer flavoprotein + a 2,3,4-saturated fatty acyl CoA ⇌ a reduced electron-transfer flavoprotein + a trans-2-enoyl-CoA | intracellular | 1.3.8.- | MetaCyc_GHK4_3851_MONOMER or MetaCyc_GHK4_3855_MONOMER or MetaCyc_GHK4_4361_MONOMER or MetaCyc_GHK4_4365_MONOMER or MetaCyc_GHK4_1279_MONOMER or MetaCyc_GHK4_2346_MONOMER | -
MNXR20180_i | crotonoyl-CoA(4-) + a reduced electron-transfer flavoprotein ⇌ an oxidized electron-transfer flavoprotein + butanoyl-CoA | intracellular | 1.3.8.1 | - | -
MNXR61623_i | acetoacetate + butanoyl-CoA ⇌ butyrate + acetoacetyl-CoA | intracellular | 2.8.3.9 | - | -
MNXR61851_i | CoA + acetoacetyl-CoA ⇌ 2 acetyl-CoA(4-) | intracellular | 2.3.1.9 | MetaCyc_GHK4_4444_MONOMER | -
MNXR63875_i | a biotinylated [BCCP dimer] + malonyl-CoA ⇌ a carboxylated-biotinylated [BCCP dimer] + acetyl-CoA(4-) | intracellular | 6.4.1.2 | MetaCyc_GHK4_4028_MONOMER or MetaCyc_GHK4_2246_MONOMER or MetaCyc_GHK4_2359_MONOMER or MetaCyc_GHK4_2987_MONOMER or MetaCyc_GHK4_2988_MONOMER | -
MNXR21332_i | CoA + 4-hydroxybenzoyl-acetyl-CoA ⇌ acetyl-CoA(4-) + 4-hydroxybenzoyl-CoA(4-) | intracellular | 2.3.1.16 | MetaCyc_GHK4_29_MONOMER or MetaCyc_GHK4_2266_MONOMER | -
Acetyl-CoA:chloramphenicol O3-acetyltransferase | CoA + chloramphenicol 3-acetate ⇌ acetyl-CoA(4-) + chloramphenicol | intracellular | 2.3.1.28 | MetaCyc_GHK4_4988_MONOMER | -
Acetyl-CoA:N-hydroxyarylamine O-acetyltransferase | CoA + N-acetoxyarylamine ⇌ an N-hydroxy-arylamine + acetyl-CoA(4-) | intracellular | 2.3.1.118 | MetaCyc_GHK4_3295_MONOMER | -
MNXR62625_i | CoA + β-ketovaleryl-CoA ⇌ acetyl-CoA(4-) + propanoyl-CoA | intracellular | 2.3.1.9 | MetaCyc_GHK4_4444_MONOMER | -
MNXR62028_i | CoA + 2-methylacetoacetyl-CoA(4-) ⇌ acetyl-CoA(4-) + propanoyl-CoA | intracellular | 2.3.1.9 | MetaCyc_GHK4_4444_MONOMER | -
MNXR61478_i | H2O + oxaloacetate + propanoyl-CoA ⇌ H(+) + CoA + (2S,3S)-2-methylcitrate(3-) | intracellular | 2.3.3.5 | MetaCyc_GHK4_1698_MONOMER | -
MNXR62675_i | H(+) + NADH(2-) + propanoyl-CoA ⇌ CoA + NAD(+) + propanal | intracellular | 1.2.1.- | MetaCyc_GHK4_2177_MONOMER | -
MNXR61938_i | DNA + NAD(+) + (deoxynucleotides)(m) ⇌ AMP + beta-nicotinamide D-ribonucleotide + (deoxynucleotides)(m) | intracellular | 6.5.1.2 | MetaCyc_GHK4_841_MONOMER | -
MNXR61937_i | diphosphate(3-) + AMP + deoxyribonucleotide ⇌ deoxyribonucleotide + ATP + (deoxynucleotides)(m) | intracellular | 6.5.1.1 | MetaCyc_GHK4_1528_MONOMER | -
RXN66-479 | phytenal: C20H38O + NAD(+) + H2O ⇌ phytenate: C20H37O2 + NADH(2-) + 2 H(+) | intracellular | - | - | -
MNXR22348_i | NADH(2-) + H2O ⇌ (6S)-6beta-hydroxy-1,4,5,6-tetrahydronicotinamide adenine dinucleotide | intracellular | - | - | -
MNXR22349_i | NADH(2-) + H2O ⇌ (6R)-6beta-hydroxy-1,4,5,6-tetrahydronicotinamide adenine dinucleotide | intracellular | - | - | -
MNXR23954_i | H(+) + NADH(2-) + a trans hexadecenoyl-[acp] ⇌ a palmitoyl-[acp] + NAD(+) | intracellular | 1.3.1.9 | - | -
RXN3O-1803 | a palmitoyl-[acp] + a malonyl-[acp] ⇌ a 3-oxo-stearoyl-[acp] + CO(2) + holo-[acyl-carrier protein] | intracellular | - | MetaCyc_GHK4_4204_MONOMER or MetaCyc_GHK4_923_MONOMER or MetaCyc_GHK4_926_MONOMER or MetaCyc_GHK4_2111_MONOMER | -
MNXR63788_i | H(+) + a palmitoyl-[acp] + malonyl-CoA ⇌ a 3-oxo-stearoyl-[acp] + CoA + CO(2) | intracellular | 2.3.1.41 | MetaCyc_GHK4_4204_MONOMER or MetaCyc_GHK4_923_MONOMER or MetaCyc_GHK4_926_MONOMER or MetaCyc_GHK4_2111_MONOMER | -
MNXR23932_i | H(+) + a 3-oxo-stearoyl-[acp] + NADPH ⇌ a (R)-3-hydroxystearoyl-[acp] + NADP(+) | intracellular | 1.1.1.100 | MetaCyc_GHK4_3859_MONOMER or MetaCyc_GHK4_4357_MONOMER or MetaCyc_GHK4_924_MONOMER or MetaCyc_GHK4_2109_MONOMER | -
MNXR23933_i | a trans-octadec-2-enoyl-[acp] + H2O ⇌ a (R)-3-hydroxystearoyl-[acp] | intracellular | 4.2.1.59 | - | -
NADPH2:quinone oxidoreductase | a quinone + NADPH ⇌ NADP(+) + semiquinone | intracellular | 1.6.5.5 | MetaCyc_GHK4_2601_MONOMER | -
NADPH:quinone oxidoreductase | H(+) + a quinone + NADPH ⇌ a quinol + NADP(+) | intracellular | 1.6.5.10, 1.6.5.2 | MetaCyc_GHK4_2601_MONOMER | -
MNXR37177_i | a quinone + (S)-malate ⇌ a quinol + oxaloacetate | intracellular | 1.1.5.4 | MetaCyc_GHK4_1307_MONOMER | -
citrate oxaloacetate-lyase (forming acetate from the pro-S carboxymethyl group of citrate) | citrate ⇌ acetate + oxaloacetate | intracellular | 4.1.3.6 | VP_RS04105 | -
O3-acetyl-L-serine:thiosulfate 2-amino-2-carboxyethyltransferase (reducing, L-cysteine-forming) | H(+) + thioredoxin + trioxidosulfanidosulfate(1-) + O-acetyl-L-serine zwitterion ⇌ thioredoxin disulfide + acetate + L-cysteine zwitterion + HSO(3)(-) | intracellular | 2.5.1.47, 2.5.1.49, 4.2.99.8 | cysK or VP_RS04635 or VP_RS03020 | -
MNXR12960_i | N,N'-diacetylchitobiose + H2O ⇌ acetate + N-acetyl-beta-D-glucosaminyl-(1->4)-D-glucosaminium | intracellular | 3.5.1.105 | MetaCyc_GHK4_2726_MONOMER | -
phenyl acetate acetylhydrolase | H2O + phenyl acetate ⇌ H(+) + acetate + phenol | intracellular | 3.1.1.2 | MetaCyc_GHK4_4104_MONOMER | -
aryl-sulfate sulfohydrolase | H(+) + phenol + sulfate ⇌ aryl sulfate + H2O | intracellular | 3.1.6.1 | MetaCyc_GHK4_3832_MONOMER or MetaCyc_GHK4_3912_MONOMER or MetaCyc_GHK4_3913_MONOMER or MetaCyc_GHK4_3916_MONOMER | -
O3-Acetyl-L-serine acetate-lyase (adding hydrogen sulfide) | 2 H(+) + acetate + L-selenocysteine zwitterion ⇌ H(+) + O-acetyl-L-serine zwitterion + hydrogen selenide | intracellular | 2.5.1.47 | MetaCyc_GHK4_838_MONOMER or MetaCyc_GHK4_994_MONOMER | -
MNXR62703_i | H(+) + NADPH + glutathioselenol(1-) ⇌ NADP(+) + glutathione + hydrogen selenide | intracellular | - | - | -
MNXR63158_i | glutathione + 4-hydroxynon-2-enal ⇌ 4-hydroxy-2-nonenal-glutathione conjugate | intracellular | 2.5.1.18 | MetaCyc_GHK4_3875_MONOMER or MetaCyc_GHK4_4290_MONOMER or MetaCyc_GHK4_4538_MONOMER or MetaCyc_GHK4_4657_MONOMER or MetaCyc_GHK4_1401_MONOMER or MetaCyc_GHK4_2141_MONOMER | -
MNXR61974_i | H(+) + 2,4-dinitrophenyl-S-glutathione + Cl(-) ⇌ 1-chloro-2,4-dinitrobenzene + glutathione | intracellular | 2.5.1.18 | MetaCyc_GHK4_3875_MONOMER or MetaCyc_GHK4_4290_MONOMER or MetaCyc_GHK4_4538_MONOMER or MetaCyc_GHK4_4657_MONOMER or MetaCyc_GHK4_1401_MONOMER or MetaCyc_GHK4_2141_MONOMER | -
MNXR20437_i | glutathione + RX ⇌ HX + a glutathione-toxin conjugate | intracellular | 2.5.1.18 | MetaCyc_GHK4_3875_MONOMER or MetaCyc_GHK4_4290_MONOMER or MetaCyc_GHK4_4538_MONOMER or MetaCyc_GHK4_4657_MONOMER or MetaCyc_GHK4_1401_MONOMER or MetaCyc_GHK4_2141_MONOMER | -
MNXR24790_i | elemental sulfur + glutathione ⇌ S-sulfanylglutathionate(1-) | intracellular | - | - | -
MNXR23095_i | glutathione + intracellular S0 ⇌ S-sulfanylglutathionate(1-) | intracellular | - | - | -
MNXR37333_i | 2 H(+) + 2 S-sulfanylglutathionate(1-) ⇌ bisorganyltrisulfane + hydrogen sulfide | intracellular | - | - | -
MNXR63944_i | H(+) + thioredoxin disulfide + HSO(3)(-) + hydrogen sulfide ⇌ thioredoxin + trioxidosulfanidosulfate(1-) | intracellular | 2.8.1.- | MetaCyc_GHK4_4415_MONOMER or MetaCyc_GHK4_1249_MONOMER | -
MNXR63936_i | thioredoxin + biotinate sulfoxide ⇌ thioredoxin disulfide + H2O + biotin | intracellular | 1.-.-.- | MetaCyc_GHK4_3351_MONOMER | -
MNXR20176_i | a biotinylated [BCCP monomer] + diphosphate(3-) + AMP ⇌ a [biotin-carboxyl-carrier protein monomer] + ATP + biotin | intracellular | 6.3.4.15 | MetaCyc_GHK4_3054_MONOMER | -
2'-Deoxyribonucleoside diphosphate:oxidized-thioredoxin 2'-oxidoreductase | thioredoxin + ribonucleoside diphosphate ⇌ thioredoxin disulfide + H2O + 2'-deoxyribonucleoside diphosphate | intracellular | 1.17.4.1 | MetaCyc_GHK4_1985_MONOMER or MetaCyc_GHK4_1986_MONOMER | -
MNXR63596_i | thioredoxin + a protein-L-methionine-(S)-S-oxide ⇌ thioredoxin disulfide + H2O + L-methionine zwitterion | intracellular | 1.8.4.11 | MetaCyc_GHK4_3439_MONOMER or MetaCyc_GHK4_3533_MONOMER or MetaCyc_GHK4_317_MONOMER or MetaCyc_GHK4_2213_MONOMER | -
MNXR20781_i | S-adenosyl-L-methionine + an inactive ribonucleoside triphosphate reductase ⇌ an active ribonucleoside triphosphate reductase + 5'-deoxyadenosine + L-methionine zwitterion | intracellular | 1.97.1.- | MetaCyc_GHK4_4173_MONOMER | -
MNXR63990_i | 2 5'-deoxyadenosine + 2 L-methionine zwitterion + a [lipoyl-carrier protein] N6-lipoyl-L-lysine ⇌ 2 S-adenosyl-L-methionine + a [lipoyl-carrier protein] N6-octanoyl-L-lysine + 2 hydrogen sulfide | intracellular | 2.8.1.8 | MetaCyc_GHK4_735_MONOMER | -
MNXR63877_i | ATP + octanoate + lipoylprotein ⇌ diphosphate(3-) + AMP + a [lipoyl-carrier protein] N6-octanoyl-L-lysine | intracellular | - | - | -
MNXR63989_i | an octanoyl-[acp] + lipoylprotein ⇌ a [lipoyl-carrier protein] N6-octanoyl-L-lysine + holo-[acyl-carrier protein] | intracellular | 2.3.1.181 | MetaCyc_GHK4_736_MONOMER | -
MNXR37888_i | H2O + a palmitoleoyl-[acp] ⇌ H(+) + holo-[acyl-carrier protein] + palmitoleate | intracellular | 3.1.2.14 | - | -
MNXR37883_i | CO(2) + a 3-oxo-dodecanoyl-[acp] + holo-[acyl-carrier protein] ⇌ a decanoyl-[acp] + a malonyl-[acp] | intracellular | 2.3.1.41 | MetaCyc_GHK4_4204_MONOMER or MetaCyc_GHK4_923_MONOMER or MetaCyc_GHK4_926_MONOMER or MetaCyc_GHK4_2111_MONOMER | -
MNXR63795_i | H(+) + a decanoyl-[acp] + malonyl-CoA ⇌ CoA + CO(2) + a 3-oxo-dodecanoyl-[acp] | intracellular | 2.3.1.41 | MetaCyc_GHK4_4204_MONOMER or MetaCyc_GHK4_923_MONOMER or MetaCyc_GHK4_926_MONOMER or MetaCyc_GHK4_2111_MONOMER | -
MNXR23874_i | H(+) + NADPH + a 3-oxo-dodecanoyl-[acp] ⇌ a (R)-3-hydroxydodecanoyl-[acp] + NADP(+) | intracellular | 1.1.1.100 | MetaCyc_GHK4_4544_MONOMER | -
MNXR23875_i | H2O + a trans dodec-2-enoyl-[acp] ⇌ a (R)-3-hydroxydodecanoyl-[acp] | intracellular | 4.2.1.59 | - | -
MNXR24132_i | H(+) + a trans-Δ3-cis-Δ5-dodecenoyl-[acp] + NADPH ⇌ a cis-Δ5-dodecenoyl-[acp] + NADP(+) | intracellular | 1.3.1.10 | - | -
MNXR37315_i | a 3-oxo-cis-Δ7-tetradecenoyl-[acp] + CO(2) + holo-[acyl-carrier protein] ⇌ a cis-Δ5-dodecenoyl-[acp] + a malonyl-[acp] | intracellular | 2.3.1.41 | MetaCyc_GHK4_4204_MONOMER or MetaCyc_GHK4_923_MONOMER or MetaCyc_GHK4_926_MONOMER or MetaCyc_GHK4_2111_MONOMER | -
MNXR64018_i | a cis-delta19-C38:1-[acp] + a malonyl-[acp] ⇌ a cis-delta21-3-oxo-C40:1-[acp] + CO(2) + holo-[acyl-carrier protein] | intracellular | 2.3.1.41 | MetaCyc_GHK4_4204_MONOMER or MetaCyc_GHK4_923_MONOMER or MetaCyc_GHK4_926_MONOMER or MetaCyc_GHK4_2111_MONOMER | -
MNXR64043_i | H(+) + a cis-delta21-3-oxo-C40:1-[acp] + NADPH ⇌ a cis-delta21-3-hydroxyC40:1-[acp] + NADP(+) | intracellular | 1.1.1.100 | MetaCyc_GHK4_4544_MONOMER | -
MNXR23894_i | H(+) + a cis-vaccen-2-enoyl-[acp] + NADPH ⇌ a cis-vaccenoyl-[acp] + NADP(+) | intracellular | - | - | -
MNXR37890_i | H(+) + cis-vaccenate + holo-[acyl-carrier protein] ⇌ a cis-vaccenoyl-[acp] + H2O | intracellular | 3.1.2.14 | - | -
MNXR62989_i | H(+) + NADPH + 3-oxo-docosapentaenoyl-CoA ⇌ NADP(+) + 3-hydroxy-docosapentaenoyl-CoA | intracellular | 1.1.1.100 | MetaCyc_GHK4_4544_MONOMER or MetaCyc_GHK4_3859_MONOMER or MetaCyc_GHK4_4357_MONOMER or MetaCyc_GHK4_924_MONOMER or MetaCyc_GHK4_2109_MONOMER | -
MNXR20967_i | H(+) + a trans-Δ3-cis-Δ7-tetradecenoyl-[acp] + NADPH ⇌ a cis-Δ7-tetradecenoyl-[acp] + NADP(+) | intracellular | 1.3.1.10 | - | -
MNXR37316_i | a 3-oxo-cis-Δ9-hexadecenoyl-[acp] + CO(2) + holo-[acyl-carrier protein] ⇌ a cis-Δ7-tetradecenoyl-[acp] + a malonyl-[acp] | intracellular | 2.3.1.41 | MetaCyc_GHK4_4204_MONOMER or MetaCyc_GHK4_923_MONOMER or MetaCyc_GHK4_926_MONOMER or MetaCyc_GHK4_2111_MONOMER | -
MNXR37880_i | CO(2) + a 3-oxo-hexanoyl-[acp] + holo-[acyl-carrier protein] ⇌ a butyryl-[acp] + a malonyl-[acp] | intracellular | 2.3.1.41 | MetaCyc_GHK4_4204_MONOMER or MetaCyc_GHK4_923_MONOMER or MetaCyc_GHK4_926_MONOMER or MetaCyc_GHK4_2111_MONOMER | -
MNXR63792_i | H(+) + a butyryl-[acp] + malonyl-CoA ⇌ CoA + CO(2) + a 3-oxo-hexanoyl-[acp] | intracellular | 2.3.1.41 | MetaCyc_GHK4_4204_MONOMER or MetaCyc_GHK4_923_MONOMER or MetaCyc_GHK4_926_MONOMER or MetaCyc_GHK4_2111_MONOMER | -
MNXR23864_i | H(+) + NADPH + a 3-oxo-hexanoyl-[acp] ⇌ an (R)-3-hydroxyhexanoyl-[acp] + NADP(+) | intracellular | 1.1.1.100 | MetaCyc_GHK4_3859_MONOMER or MetaCyc_GHK4_4357_MONOMER or MetaCyc_GHK4_924_MONOMER or MetaCyc_GHK4_2109_MONOMER | -
MNXR23865_i | H2O + a trans hex-2-enoyl-[acp] ⇌ an (R)-3-hydroxyhexanoyl-[acp] | intracellular | 4.2.1.59 | - | -